Pyrimidine catabolism in Acidaminococcus intestini RyC-MR95
Subsystem of AGORA 1.03 Acidaminococcus intestini RyC-MR95, a genome-scale metabolic model of Acidaminococcus intestini RyC-MR95. It holds 7 reactions and 6 genes.

1. Beta-Ureidopropionase (D-3-Amino-Isobutanoate Forming) (BUP2)
   3-Ureidoisobutyrate + H2O + 2 H+ → D-3-Amino-isobutanoate + CO2 + Ammonium  (cytosol)
   Genes: 568816.8.peg.703

2. Cytidine Deaminase (CYTD), EC 3.5.4.5
   Cytidine + H2O + H+ → Ammonium + Uridine  (cytosol)
   Genes: 568816.8.peg.508

3. Pyrimidine-Nucleoside Phosphorylase (Uracil) (PYNP2r), EC 2.4.2.2, 2.4.2.3
   phosphate + Uridine ⇌ alpha-D-Ribose 1-phosphate + uracil  (cytosol)
   Genes: 568816.8.peg.369

4. DCMP Deaminase (DCMPDA), EC 3.5.4.12
   dCMP + H2O + H+ ⇌ dUMP + Ammonium  (cytosol)
   Genes: 568816.8.peg.545

5. Deoxycytidine Deaminase (DCYTD), EC 3.5.4.5
   Deoxycytidine + H2O + H+ → Deoxyuridine + Ammonium  (cytosol)
   Genes: 568816.8.peg.508

6. DUTP Diphosphatase (DUTPDP), EC 3.6.1.-, 3.6.1.23, 3.6.1.9
   dUTP + H2O → dUMP + H+ + Diphosphate  (cytosol)
   Genes: 568816.8.peg.1105 or 568816.8.peg.1828

7. B-Ureidopropionase (UPPN), EC 3.5.1.6
   N-carbamoyl-beta-alaninate + H2O + 2 H+ → beta-alanine + CO2 + Ammonium  (cytosol)
   Genes: 568816.8.peg.703

Genes: 568816.8.peg.703, 568816.8.peg.508, 568816.8.peg.545, 568816.8.peg.1105, 568816.8.peg.1828, 568816.8.peg.369